halo_keggmodel_50 (Halo-GEM): Amino sugar and nucleotide sugar metabolism
Organism: an organism that the file does not name
33 reactions and 30 genes.

1. chitobiose N-acetylglucosaminohydrolase (R00022), EC 3.2.1.52
   H2O + Chitobiose ⇌ 2 N-Acetyl-D-glucosamine  (system)
   Genes: TD01GL001680 or TD01GL001074
   Note: Included by getKEGGModelFromOrganism (using HMMs)

2. protein-N(pi)-phosphohistidine:N-acetyl-D-glucosamine 6-phosphotransferase (R05199), EC 2.7.1.193
   N-Acetyl-D-glucosamine + Protein N(pi)-phospho-L-histidine → N-Acetyl-D-glucosamine 6-phosphate + Protein histidine  (system)
   Genes: TD01GL001072
   Note: Included by getKEGGModelFromOrganism (using HMMs)

3. N-Acetyl-D-glucosamine-6-phosphate amidohydrolase (R02059), EC 3.5.1.25
   H2O + N-Acetyl-D-glucosamine 6-phosphate ⇌ Acetate + D-Glucosamine 6-phosphate  (system)
   Genes: TD01GL001069
   Note: Included by getKEGGModelFromOrganism (using HMMs)

4. L-glutamine:D-fructose-6-phosphate isomerase (deaminating); (R00768), EC 2.6.1.16
   L-Glutamine + D-Fructose 6-phosphate ⇌ L-Glutamate + D-Glucosamine 6-phosphate  (system)
   Genes: TD01GL002494
   Note: Included by getKEGGModelFromOrganism (using HMMs)

5. rxn07474 (R07659), EC 2.6.1.87
   L-Glutamate + UDP-L-Ara4O ⇌ 2-Oxoglutarate + UDP-L-Ara4N  (system)
   Genes: TD01GL003259
   Note: Included by getKEGGModelFromOrganism (using HMMs)

6. GDP-4-amino-4,6-dideoxy-alpha-D-mannose:2-oxoglutarate aminotransferase (R10460), EC 2.6.1.102
   L-Glutamate + GDP-4-dehydro-6-deoxy-D-mannose → 2-Oxoglutarate + GDP-4-amino-4,6-dideoxy-alpha-D-mannose  (system)
   Genes: TD01GL003259
   Note: Included by getKEGGModelFromOrganism (using HMMs)

7. D-Glucosamine 1-phosphate 1,6-phosphomutase; (R02060), EC 5.4.2.10
   alpha-D-Glucosamine 1-phosphate ⇌ D-Glucosamine 6-phosphate  (system)
   Genes: TD01GL002493
   Note: Included by getKEGGModelFromOrganism (using HMMs)

8. ATP:N-acetyl-D-glucosamine 1-phosphotransferase (R08968), EC 2.7.1.162, 2.7.1.-
   ATP + N-Acetyl-D-glucosamine → ADP + N-Acetyl-alpha-D-glucosamine 1-phosphate  (system)
   Genes: TD01GL002917
   Note: Included by getKEGGModelFromOrganism (using HMMs)

9. UTP:N-acetyl-alpha-D-glucosamine-1-phosphate uridylyltransferase (R00416), EC 2.7.7.23
   UTP + N-Acetyl-alpha-D-glucosamine 1-phosphate ⇌ Diphosphate + UDP-N-acetyl-alpha-D-glucosamine  (system)
   Genes: TD01GL003773
   Note: Included by getKEGGModelFromOrganism (using HMMs)

10. UDP-N-acetyl-D-glucosamine 2-epimerase (R00420), EC 5.1.3.14
   UDP-N-acetyl-alpha-D-glucosamine ⇌ UDP-N-acetyl-D-mannosamine  (system)
   Genes: TD01GL002507
   Note: Included by getKEGGModelFromOrganism (using HMMs)

11. UDP-N-acetyl-alpha-D-mannosamine:NAD+ 6-oxidoreductase (R03317), EC 1.1.1.336
   H2O + 2 NAD+ + UDP-N-acetyl-D-mannosamine → 2 NADH + 2 H+ + UDP-N-acetyl-D-mannosaminouronate  (system)
   Genes: TD01GL002506
   Note: Included by getKEGGModelFromOrganism (using HMMs)

12. Phosphoenolpyruvate:UDP-N-acetyl-D-glucosamine 1-carboxyvinyl-transferase (R00660), EC 2.5.1.7
   UDP-N-acetyl-alpha-D-glucosamine + Phosphoenolpyruvate ⇌ Orthophosphate + UDP-N-acetyl-3-(1-carboxyvinyl)-D-glucosamine  (system)
   Genes: TD01GL002329
   Note: Included by getKEGGModelFromOrganism (using HMMs)

13. UDP-N-acetylmuramate:NADP+ oxidoreductase (R03191), EC 1.3.1.98
   NAD+ + UDP-N-acetylmuramate ⇌ NADH + H+ + UDP-N-acetyl-3-(1-carboxyvinyl)-D-glucosamine  (system)
   Genes: TD01GL002278
   Note: Included by getKEGGModelFromOrganism (using HMMs)

14. UDP-N-acetylmuramate:NADP+ oxidoreductase (R03192), EC 1.3.1.98
   NADP+ + UDP-N-acetylmuramate ⇌ NADPH + H+ + UDP-N-acetyl-3-(1-carboxyvinyl)-D-glucosamine  (system)
   Genes: TD01GL002278
   Note: Included by getKEGGModelFromOrganism (using HMMs)

15. Acetyl-CoA:D-glucosamine-1-phosphate N-acetyltransferase (R05332), EC 2.3.1.157
   Acetyl-CoA + alpha-D-Glucosamine 1-phosphate ⇌ CoA + N-Acetyl-alpha-D-glucosamine 1-phosphate  (system)
   Genes: TD01GL003773
   Note: Included by getKEGGModelFromOrganism (using HMMs)

16. UDP-glucose:NAD+ 6-oxidoreductase (R00286), EC 1.1.1.22
   H2O + 2 NAD+ + UDP-glucose ⇌ 2 NADH + 2 H+ + UDP-glucuronate  (system)
   Genes: TD01GL002492 or TD01GL001868
   Note: Included by getKEGGModelFromOrganism (using HMMs)

17. CTP:alpha-D-glucose-1-phosphate cytidylyltransferase (R00956), EC 2.7.7.33
   CTP + D-Glucose 1-phosphate ⇌ Diphosphate + CDP-glucose  (system)
   Genes: TD01GL003263
   Note: Included by getKEGGModelFromOrganism (using HMMs)

18. CDPglucose 4,6-hydro-lyase (R02426), EC 4.2.1.45
   CDP-glucose → H2O + CDP-4-dehydro-6-deoxy-D-glucose  (system)
   Genes: TD01GL003262
   Note: Included by getKEGGModelFromOrganism (using HMMs)

19. CDP-4-dehydro-3,6-dideoxy-D-glucose:NAD+ 3-oxydoreductase (R03391), EC 1.17.1.1
   NADH + H+ + CDP-4-dehydro-6-deoxy-D-glucose → H2O + NAD+ + CDP-4-dehydro-3,6-dideoxy-D-glucose  (system)
   Genes: TD01GL000544 or TD01GL001589
   Note: Included by getKEGGModelFromOrganism (using HMMs)

20. CDP-4-dehydro-3,6-dideoxy-D-glucose:NADP+ 3-oxydoreductase (R03392), EC 1.17.1.1
   NADPH + H+ + CDP-4-dehydro-6-deoxy-D-glucose → H2O + NADP+ + CDP-4-dehydro-3,6-dideoxy-D-glucose  (system)
   Genes: TD01GL000544 or TD01GL001589
   Note: Included by getKEGGModelFromOrganism (using HMMs)

21. alpha-D-Glucose 1-phosphate 1,6-phosphomutase (R00959), EC 5.4.2.2, 5.4.2.5
   D-Glucose 1-phosphate ⇌ alpha-D-Glucose 6-phosphate  (system)
   Genes: TD01GL002488 or TD01GL000504
   Note: Included by getKEGGModelFromOrganism (using HMMs)

22. ATP:alpha-D-glucose 6-phosphotransferase (R01786), EC 2.7.1.1, 2.7.1.2
   ATP + alpha-D-Glucose ⇌ ADP + alpha-D-Glucose 6-phosphate  (system)
   Genes: TD01GL001443
   Note: Included by getKEGGModelFromOrganism (using HMMs)

23. alpha-D-Glucose 6-phosphate ketol-isomerase (R02740), EC 5.3.1.9
   alpha-D-Glucose 6-phosphate ⇌ beta-D-Fructose 6-phosphate  (system)
   Genes: TD01GL001404 or TD01GL002404
   Note: Included by getKEGGModelFromOrganism (using HMMs)

24. D-mannose-6-phosphate aldose-ketose-isomerase (R01819), EC 5.3.1.8
   D-Mannose 6-phosphate ⇌ beta-D-Fructose 6-phosphate  (system)
   Genes: TD01GL000981
   Note: Included by getKEGGModelFromOrganism (using HMMs)

25. D-mannose 6-phosphate 1,6-phosphomutase (R01818), EC 5.4.2.8
   D-Mannose 6-phosphate ⇌ D-Mannose 1-phosphate  (system)
   Genes: TD01GL000504
   Note: Included by getKEGGModelFromOrganism (using HMMs)

26. GTP:alpha-D-mannose-1-phosphate guanylyltransferase (R00885), EC 2.7.7.13
   GTP + D-Mannose 1-phosphate ⇌ Diphosphate + GDP-mannose  (system)
   Genes: TD01GL000981
   Note: Included by getKEGGModelFromOrganism (using HMMs)

27. protein-N(pi)-phosphohistidine:D-glucose 6-phosphotransferase (R02738), EC 2.7.1.199
   D-Glucose + Protein N(pi)-phospho-L-histidine → Protein histidine + alpha-D-Glucose 6-phosphate  (system)
   Genes: TD01GL001072
   Note: Included by getKEGGModelFromOrganism (using HMMs)

28. ATP:D-fructose 6-phosphotransferase (R03920), EC 2.7.1.1, 2.7.1.4
   ATP + beta-D-Fructose → ADP + beta-D-Fructose 6-phosphate  (system)
   Genes: TD01GL001441
   Note: Included by getKEGGModelFromOrganism (using HMMs)

29. rxn04703 (R06894), EC 1.1.1.-
   H2O + 2 NAD+ + UDP-N-acetyl-D-galactosamine → 2 NADH + 2 H+ + UDP-N-acetyl-D-galactosaminuronic acid  (system)
   Genes: TD01GL002513
   Note: Included by getKEGGModelFromOrganism (using HMMs)

30. N,N'-diacetylchitobiose:phosphate N-acetyl-D-glucosaminyltransferase (R09942), EC 2.4.1.280
   Orthophosphate + Chitobiose → N-Acetyl-D-glucosamine + N-Acetyl-alpha-D-glucosamine 1-phosphate  (system)
   Genes: TD01GL002828
   Note: Included by getKEGGModelFromOrganism (using HMMs)

31. N-acetyl-D-muramate 6-phosphate phosphohydrolase (R11785), EC 3.1.3.105
   H2O + N-Acetylmuramic acid 6-phosphate → Orthophosphate + N-Acetylmuramate  (system)
   Genes: TD01GL001870
   Note: Included by getKEGGModelFromOrganism (using HMMs)

32. ATP:N-acetyl-D-muramate 1-phosphotransferase (R11024), EC 2.7.1.221
   ATP + N-Acetylmuramate ⇌ ADP + N-Acetylmuramic acid alpha-1-phosphate  (system)
   Genes: TD01GL002917
   Note: Included by getKEGGModelFromOrganism (using HMMs)

33. UTP:N-acetyl-alpha-D-muramate-1-phosphate uridylyltransferase (R11025), EC 2.7.7.99
   UTP + N-Acetylmuramic acid alpha-1-phosphate ⇌ Diphosphate + UDP-N-acetylmuramate  (system)
   Genes: TD01GL002918
   Note: Included by getKEGGModelFromOrganism (using HMMs)

Genes: TD01GL001680, TD01GL001074, TD01GL002492, TD01GL001868, TD01GL003773, TD01GL002507, TD01GL002329, TD01GL002494, TD01GL000981, TD01GL003263, TD01GL002488, TD01GL000504, TD01GL001443, TD01GL001069, TD01GL002493, TD01GL003262, TD01GL001072, TD01GL001404, TD01GL002404, TD01GL002278, TD01GL002506, TD01GL000544, TD01GL001589, TD01GL001441, TD01GL002513, TD01GL003259, TD01GL002917, TD01GL002828, TD01GL002918, TD01GL001870